P1_A7 (Mvgnu/glyclact): Tyrosine, Tryptophan, and Phenylalanine Metabolism
Organism: an organism or community that the file does not name
24 reactions and 35 genes.
The model file names no subsystems; reactions are grouped by the subsystem or pathway that their identifiers have in BiGG, VMH, KEGG or MetaCyc, so a group may be only a fragment of its pathway.

1. Amidase (AMID2), EC 3.5.1.11, 3.5.1.4
   H2O + 2 Phenylacetamide -> Ammonium + Phenylacetic acid  (cytosol)
   Genes: KGOJKEHJ_02488
   KEGG R02540; MetaNetX MNXR95813

2. 3-deoxy-D-arabino-heptulosonate 7-phosphate synthetase (DDPA), EC 2.5.1.54
   D-Erythrose 4-phosphate + H2O + Phosphoenolpyruvate -> 2-Dehydro-3-deoxy-D-arabino-heptonate 7-phosphate + Phosphate  (cytosol)
   Genes: KGOJKEHJ_01469 or KGOJKEHJ_02637 or KGOJKEHJ_04850
   Rhea 14717, 14718; KEGG R01826; MetaNetX MNXR97218

3. 3-dehydroquinate synthase (DHQS), EC 4.2.3.4
   2-Dehydro-3-deoxy-D-arabino-heptonate 7-phosphate -> 3-Dehydroquinate + Phosphate  (cytosol)
   Genes: KGOJKEHJ_04308
   Rhea 21968, 21969; KEGG R03083; MetaNetX MNXR97447

4. 3-dehydroquinate dehydratase, irreversible (DHQTi), EC 4.2.1.10
   3-Dehydroquinate -> 3-Dehydroshikimate + H2O  (cytosol)
   Genes: KGOJKEHJ_01515 or KGOJKEHJ_01561 or KGOJKEHJ_04841
   Rhea 21096, 21097; KEGG R03084; MetaNetX MNXR97449

5. Shikimate dehydrogenase (SHK3Dr), EC 1.1.1.25, 1.1.1.282
   3-Dehydroshikimate + H+ + NADPH <-> NADP+ + Shikimate  (cytosol)
   Genes: KGOJKEHJ_00099 or KGOJKEHJ_01691 or KGOJKEHJ_05024
   Rhea 17737, 17738; KEGG R02413; MetaNetX MNXR104378

6. Shikimate kinase (SHKK), EC 2.7.1.71
   ATP + Shikimate -> ADP + H+ + Shikimate 5-phosphate  (cytosol)
   Genes: KGOJKEHJ_02182 or KGOJKEHJ_04307
   Rhea 13121, 13122; KEGG R02412; MetaNetX MNXR104379

7. 3-phosphoshikimate 1-carboxyvinyltransferase (PSCVT), EC 2.5.1.19
   Phosphoenolpyruvate + Shikimate 5-phosphate <-> 5-O-(1-Carboxyvinyl)-3-phosphoshikimate + Phosphate  (cytosol)
   Genes: KGOJKEHJ_00985
   Rhea 21256, 21257; KEGG R03460; MetaNetX MNXR103226

8. Chorismate synthase (CHORS), EC 4.2.3.5
   5-O-(1-Carboxyvinyl)-3-phosphoshikimate -> Chorismate + Phosphate  (cytosol)
   Genes: KGOJKEHJ_03454
   Rhea 21020, 21021; KEGG R01714; MetaNetX MNXR96709

9. Anthranilate synthase (ANS), EC 4.1.3.27
   Chorismate + L-Glutamine -> Anthranilate + L-Glutamate + H+ + Pyruvate  (cytosol)
   Genes: KGOJKEHJ_00274 or (KGOJKEHJ_00272 and KGOJKEHJ_00274)
   Rhea 21732, 21733; KEGG R00986; MetaNetX MNXR95843

10. Anthranilate phosphoribosyltransferase (ANPRT), EC 2.4.2.18
   Anthranilate + 5-Phospho-alpha-D-ribose 1-diphosphate -> Diphosphate + N-(5-Phospho-D-ribosyl)anthranilate  (cytosol)
   Genes: KGOJKEHJ_00274 or KGOJKEHJ_02426
   Rhea 11768, 11769; KEGG R01073; MetaNetX MNXR95842

11. Phosphoribosylanthranilate isomerase (irreversible) (PRAIi), EC 5.3.1.24
   N-(5-Phospho-D-ribosyl)anthranilate -> 1-(2-Carboxyphenylamino)-1-deoxy-D-ribulose 5-phosphate  (cytosol)
   Genes: KGOJKEHJ_00275
   Rhea 21540, 21541; KEGG R03509; MetaNetX MNXR103156

12. Indole-3-glycerol-phosphate synthase (IGPS), EC 4.1.1.48
   1-(2-Carboxyphenylamino)-1-deoxy-D-ribulose 5-phosphate + H+ -> C'-(3-Indolyl)-glycerol 3-phosphate + CO2 + H2O  (cytosol)
   Genes: KGOJKEHJ_00275
   Rhea 23476, 23477; KEGG R03508; MetaNetX MNXR100814

13. Tryptophan synthase (indoleglycerol phosphate) (TRPS1), EC 4.2.1.20
   C'-(3-Indolyl)-glycerol 3-phosphate + L-Serine -> Glyceraldehyde 3-phosphate + H2O + L-Tryptophan  (cytosol)
   Genes: KGOJKEHJ_00276 and KGOJKEHJ_00277
   Rhea 10532, 10533; KEGG R02722; MetaNetX MNXR104343

14. Tryptophan synthase (indoleglycerol phosphate) (TRPS3), EC 4.1.2.8, 4.2.1.20
   C'-(3-Indolyl)-glycerol 3-phosphate -> Glyceraldehyde 3-phosphate + Indole  (cytosol)
   Genes: KGOJKEHJ_00276 and KGOJKEHJ_00277
   Rhea 14081, 14082; KEGG R02340; MetaNetX MNXR99889

15. Tryptophan synthase (indole) (TRPS2), EC 4.2.1.122, 4.2.1.20
   Indole + L-Serine -> H2O + L-Tryptophan  (cytosol)
   Genes: KGOJKEHJ_00276 and KGOJKEHJ_00277
   Rhea 26434, 26435; KEGG R00674; MetaNetX MNXR104946

16. Phenylalanine transaminase (PHETA1), EC 2.6.1.1, 2.6.1.5, 2.6.1.57, 2.6.1.9
   2-Oxoglutarate + L-Phenylalanine <-> L-Glutamate + Phenylpyruvate  (cytosol)
   Genes: KGOJKEHJ_00677 or KGOJKEHJ_00795 or KGOJKEHJ_00800 or KGOJKEHJ_01008 or KGOJKEHJ_01371 or KGOJKEHJ_01488 or KGOJKEHJ_02257 or KGOJKEHJ_04822
   Rhea 25152, 25153; KEGG R00694; MetaNetX MNXR126234

17. Tyrosine transaminase (TYRTA), EC 2.6.1.1, 2.6.1.5, 2.6.1.57, 2.6.1.9
   2-Oxoglutarate + L-Tyrosine <-> 3-(4-Hydroxyphenyl)pyruvate + L-Glutamate  (cytosol)
   Genes: KGOJKEHJ_00677 or KGOJKEHJ_00795 or KGOJKEHJ_00800 or KGOJKEHJ_01008 or KGOJKEHJ_01371 or KGOJKEHJ_01488 or KGOJKEHJ_02257 or KGOJKEHJ_04822
   Rhea 15093, 15094; KEGG R00734; MetaNetX MNXR105000

18. Tyrosine transaminase  irreversible (TYRTAi), EC 2.6.1.1, 2.6.1.5, 2.6.1.57, 2.6.1.9
   3-(4-Hydroxyphenyl)pyruvate + L-Glutamate -> 2-Oxoglutarate + L-Tyrosine  (cytosol)
   Genes: KGOJKEHJ_00677
   Rhea 15093, 15094; KEGG R00734; MetaNetX MNXR105000

19. Chorismate mutase (CHORM), EC 5.4.99.5
   Chorismate -> Prephenate  (cytosol)
   Genes: KGOJKEHJ_01361 or KGOJKEHJ_04848 or KGOJKEHJ_04849
   Rhea 13897, 13898; KEGG R01715; MetaNetX MNXR96708

20. Prephenate dehydrogenase (PPND), EC 1.3.1.12
   NAD+ + Prephenate -> 3-(4-Hydroxyphenyl)pyruvate + CO2 + NADH  (cytosol)
   Genes: KGOJKEHJ_04849
   Rhea 13869, 13870; KEGG R01728; MetaNetX MNXR103121

21. Prephenate dehydratase (PPNDH), EC 4.2.1.51, 4.2.1.91
   H+ + Prephenate -> CO2 + H2O + Phenylpyruvate  (cytosol)
   Genes: KGOJKEHJ_04848
   Rhea 21648, 21649; KEGG R01373; MetaNetX MNXR126086

22. Indole 3 pyruvate decarboxylase (INDPYRD), EC 4.1.1.43, 4.1.1.74
   H+ + Indolepyruvate <-> CO2 + Indole 3 acetaldehyde  (cytosol)
   Genes: KGOJKEHJ_02208 or KGOJKEHJ_03495
   Rhea 18017, 18018; KEGG R01974; MetaNetX MNXR100837

23. Aldehyde dehydrogenase  indole 3 acetaldehyde  NADP (ALDD20y), EC 1.2.1.5
   H2O + Indole 3 acetaldehyde + NADP+ -> 2 H+ + Indole 3 acetate + NADPH  (cytosol)
   Genes: KGOJKEHJ_01876
   MetaNetX MNXR95746

24. Phospho-L-tyrosine phosphatase (periplasmic) (TYRPpp)
   H2O + Phosphotyrosine -> Phosphate + L-Tyrosine  (periplasm)
   Rhea 30863, 30864; MetaNetX MNXR104998

Genes: KGOJKEHJ_01876, KGOJKEHJ_02488, KGOJKEHJ_00274, KGOJKEHJ_02426, KGOJKEHJ_00272, KGOJKEHJ_01361, KGOJKEHJ_04848, KGOJKEHJ_04849, KGOJKEHJ_03454, KGOJKEHJ_01469, KGOJKEHJ_02637, KGOJKEHJ_04850, KGOJKEHJ_04308, KGOJKEHJ_01515, KGOJKEHJ_01561, KGOJKEHJ_04841, KGOJKEHJ_00275, KGOJKEHJ_02208, KGOJKEHJ_03495, KGOJKEHJ_00677, KGOJKEHJ_00795, KGOJKEHJ_00800, KGOJKEHJ_01008, KGOJKEHJ_01371, KGOJKEHJ_01488, KGOJKEHJ_02257, KGOJKEHJ_04822, KGOJKEHJ_00985, KGOJKEHJ_00099, KGOJKEHJ_01691, KGOJKEHJ_05024, KGOJKEHJ_02182, KGOJKEHJ_04307, KGOJKEHJ_00276, KGOJKEHJ_00277